Nucleotide salvage pathway in Salmonella enterica subsp enterica serovar Agona str 27 O 98
Subsystem of AGORA2 Salmonella enterica subsp enterica serovar Agona str 27 O 98, a genome-scale metabolic model of Salmonella enterica subsp enterica serovar Agona str 27 O 98, version 2.01. It holds 4 reactions and 6 genes.

reaction | equation | compartment | EC | gene rule | PMID
ADPT: Adenine Phosphoribosyltransferase | Adenine + 5-Phospho-alpha-D-ribose 1-diphosphate -> AMP + Diphosphate | cytosol | 2.4.2.7, 2.4.2.8 | SA27_RS27815 or WP_000127350.1 | -
GUAPRT: Guanine Phosphoribosyltransferase | Guanine + 5-Phospho-alpha-D-ribose 1-diphosphate -> GMP + Diphosphate | cytosol | 2.4.2.22, 2.4.2.7, 2.4.2.8 | SA27_RS24470 or SA27_RS23120 | -
HXPRT: Hypoxanthine Phosphoribosyltransferase (Hypoxanthine) | Hypoxanthine + 5-Phospho-alpha-D-ribose 1-diphosphate -> IMP + Diphosphate | cytosol | 2.4.2.8 | SA27_RS24470 | -
UPPRT: uracil phosphoribosyltransferase | 5-Phospho-alpha-D-ribose 1-diphosphate + uracil -> Diphosphate + UMP | cytosol | 2.4.2.9 | (SA27_RS11880 or WP_000706208.1) and unknown gene | -

Genes: SA27_RS27815, WP_000127350.1, SA27_RS24470, SA27_RS23120, SA27_RS11880, WP_000706208.1